Novobiocin biosynthesis - Aeromonas hydrophila pc104A
KEGG pathway ahp00401
Organism: Aeromonas hydrophila pc104A (Prokaryotes > Bacteria > other Gammaproteobacteria > Aeromonas)
Derived from the reference map by orthology, which does not show that the pathway is active here.
Class: Metabolism > Biosynthesis of other secondary metabolites

[Reactions]
L-Tyrosine <=> 3-(4-Hydroxyphenyl)pyruvate. L-Tyrosine + 2-Oxoglutarate <=> 3-(4-Hydroxyphenyl)pyruvate + L-Glutamate (R00734, EC 2.6.1.1, 2.6.1.57, 2.6.1.9). Catalysed by aspartate aminotransferase: V429_15565; histidinol-phosphate aminotransferase: V429_12445; aromatic-amino-acid transaminase: V429_03355.
Prephenate => 3-(4-Hydroxyphenyl)pyruvate. Prephenate + NAD+ <=> 3-(4-Hydroxyphenyl)pyruvate + CO2 + NADH + H+ (R01728, EC 1.3.1.12). Catalysed by chorismate mutase / prephenate dehydrogenase: tyrA (V429_09360).
